Organism: Saccharomyces cerevisiae
Category: Metabolite Pathway / Metabolic

Summary
The biosynthesis of cardiolipin (CL) begins in the endoplasmic reticulum. Glycerone phosphate interacts with an NADPH resulting in the release of NADP and glycerol 3-phosphate. Glycerol 3-phosphate reacts with glycerol-3-phosphate O-acyltransferase resulting in the release of 1-acyl-sn-glycerol 3-phosphate (lysophosphatidic acid or LysoPA). The resulting compound reacts with an acyl-CoA via lysophosphatidate acyltransferase, resulting in the release of a phosphatidic acid (PA or 1,2-diacyl-sn-glycerol 3-phosphate). Phosphatidic acid is transported to the mitochondrial outer membrane. Once in, it gets transported into the mitochondrial inner membrane. The phosphatidic acid reacts with cytidine triphosphate through a phosphatidate cytidyltransferase resulting in the release of a CDP-diacylglycerol (CDP-DG). The resulting compound reacts with a glycerol 3-phosphate through a CDP-diacylglycerol-glycerol-3-phosphate 3-phosphatidyltransferase resulting in the release of cytidine monophosphate and phosphatidylglycerophosphate (PGP). PGP reacts with phosphatidylglycerophosphatase GEP4 resulting in the release of phosphatidylglycerol (PG). PG reacts with a CDP-DG through a cardiolipin synthase resulting in the release of CL and cytidine monophosphate. Cardiolipin remodelling begins with the removal of an acyl chain to form 1-monolysocardiolipin (1-MLCL) via the lipase Cld1p. This is followed by the enzyme Taz1p transferring an acyl chain from a phospholipid (e.g. phosphatidylcholine) to reform cardiolipin.

Proteins
Glycerol-3-phosphate O-acyltransferase 2 (GPT2, P36148); Glycerol-3-phosphate O-acyltransferase 1 (SCT1, P32784); acyl-CoA:lyso-phospholipid acyltransferase (ALE1, Q08548); Probable 1-acyl-sn-glycerol-3-phosphate acyltransferase (SLC1, P33333); Lipase 4 (TGL4, P36165); Lysophosphatidic acid:oleoyl-CoA acyltransferase 1 (LOA1, Q06508); Lipase 5 (TGL5, Q12043); CDP-diacylglycerol--glycerol-3-phosphate 3-phosphatidyltransferase (PGS1, P25578); Phosphatidate cytidylyltransferase, mitochondrial (TAM41, P53230); Phosphatidylglycerophosphatase GEP4, mitochondrial (GEP4, P38812); Protein UPS1, mitochondrial (UPS1, Q05776); Mitochondrial distribution and morphology protein 34 (MDM34, P53083); Phosphatidate cytidylyltransferase (CDS1, P38221); Mitochondrial distribution and morphology protein 35 (MDM35, O60200); Maintenance of mitochondrial morphology protein 1 (MMM1, P41800); Mitochondrial distribution and morphology protein 10 (MDM10, P18409); Mitochondrial distribution and morphology protein 12 (MDM12, Q92328); Cardiolipin synthase (CMP-forming) (CRD1, Q07560); lipase Cldp1 (CENPK1137D_3078, N1P9W4); transacylase Taz1p (CENPK1137D_1833, N1NWI7)

Metabolites
(2E)-Hexadecenoyl-CoA; 1-MLCL(0:0/16:0/16:0/16:0); 1-palmitoylglycerol 3-phosphate; 2-MLCL(16:0/16:0/16:0/0:0); CDP-DG(16:0/16:0); CDP-DG(16:1(11Z)/16:1(9Z)); CL(16:1(11Z)/16:1(9Z)/18:1(11Z)/22:1(11Z)); Coenzyme A; Cytidine monophosphate; Cytidine triphosphate; Glycerol 3-phosphate; Glycerone phosphate; Hydrogen Ion; NADP; NADPH; PA(16:1(11Z)/16:1(9Z)); PG(16:1(11Z)/16:1(9Z)); PGP(16:1(11Z)/16:1(9Z)); Palmityl-CoA; Phosphate; Pyrophosphate; Water

Reactions
1. Hydrogen Ion + Glycerone phosphate + NADPH => NADP + Glycerol 3-phosphate
2. (2E)-Hexadecenoyl-CoA + Glycerol 3-phosphate => Coenzyme A + 1-palmitoylglycerol 3-phosphate; catalyst: Glycerol-3-phosphate O-acyltransferase (GPT2, SCT1)
3. Palmityl-CoA + 1-palmitoylglycerol 3-phosphate => Coenzyme A + PA(16:1(11Z)/16:1(9Z)); catalyst: oleoyl-CoA: lysophosphatidate acyltransferase (LOA1, ALE1, TGL4, SLC1, TGL5)
4. Transport: PA(16:1(11Z)/16:1(9Z)) [Endoplasmic Reticulum] => PA(16:1(11Z)/16:1(9Z)) [Mitochondrial Outer Membrane]; transporter: ERMES COMPLEX (MMM1, MDM12, MDM10, MDM34)
5. Transport: PA(16:1(11Z)/16:1(9Z)) [Mitochondrial Outer Membrane] => PA(16:1(11Z)/16:1(9Z)) [Inner Membrane]; transporter: Ups1/Mdm35p heterodimer (UPS1, MDM35)
6. Cytidine triphosphate + Hydrogen Ion + PA(16:1(11Z)/16:1(9Z)) => CDP-DG(16:1(11Z)/16:1(9Z)) + Pyrophosphate; catalyst: Phosphatidate cytidylyltransferase (CDS1, TAM41); EC 2.7.7.41
7. CDP-DG(16:1(11Z)/16:1(9Z)) + Glycerol 3-phosphate => Cytidine monophosphate + Hydrogen Ion + PGP(16:1(11Z)/16:1(9Z)); catalyst: CDP-diacylglycerol--glycerol-3-phosphate 3-phosphatidyltransferase (PGS1); EC 2.7.8.5
8. Water + PGP(16:1(11Z)/16:1(9Z)) => PG(16:1(11Z)/16:1(9Z)) + Phosphate; catalyst: Phosphatidylglycerophosphatase GEP4, mitochondrial (GEP4); EC 3.1.3.27
9. PG(16:1(11Z)/16:1(9Z)) + CDP-DG(16:0/16:0) => Cytidine monophosphate + Hydrogen Ion + CL(16:1(11Z)/16:1(9Z)/18:1(11Z)/22:1(11Z)); catalyst: Cardiolipin synthase (CMP-forming) (CRD1); EC 2.7.8.41
10. CL(16:1(11Z)/16:1(9Z)/18:1(11Z)/22:1(11Z)) => CL(16:1(11Z)/16:1(9Z)/18:1(11Z)/22:1(11Z)) (the change is not specified)
11. CL(16:1(11Z)/16:1(9Z)/18:1(11Z)/22:1(11Z)) => 1-MLCL(0:0/16:0/16:0/16:0); catalyst: lipase Cldp1 (CENPK1137D_3078)
12. 1-MLCL(0:0/16:0/16:0/16:0) => 2-MLCL(16:0/16:0/16:0/0:0)
13. 2-MLCL(16:0/16:0/16:0/0:0) => 2-MLCL(16:0/16:0/16:0/0:0) (the change is not specified)
14. 2-MLCL(16:0/16:0/16:0/0:0) => CL(16:1(11Z)/16:1(9Z)/18:1(11Z)/22:1(11Z)); catalyst: transacylase Taz1p (CENPK1137D_1833)

References
PMID 24184646, PMID 8196651, PMID 7961476, PMID 15210723, PMID 7476212, PMID 8789261, PMID 9169874, PMID 11544256, PMID 8196765, PMID 24374639, PMID 7608137, PMID 1332308, PMID 8972579

Pathway: Cardiolipin Biosynthesis CL(16:1(11Z)/16:1(9Z)/18:1(11Z)/22:1(11Z)) (SMP0011862, PW012720)